One subsystem of model (segrelab/GEM-mit1002), a genome-scale metabolic model of an organism or community that the file does not name: 5 reactions and 6 genes.
The model file names no subsystems; reactions are grouped by the subsystem or pathway that their identifiers have in BiGG, VMH, KEGG or MetaCyc, so a group may be only a fragment of its pathway.

reaction | equation | compartment | EC | gene rule | PMID
L-aspartate 1-carboxy-lyase (beta-alanine-forming) | L-Aspartate + H+ -> CO2 + beta-Alanine | cytosol | 4.1.1.11, 4.1.1.15 | panP | -
3-aminopropanal:NAD+ oxidoreductase | NADH + 2 H+ + beta-Alanine <-> H2O + NAD + 3-Aminopropanal | cytosol | 1.2.1.3, 1.2.1.-, 1.2.1.5, 1.2.1.19 | betB or G_WP_049588355.1 | -
(R)-Pantoate:beta-alanine ligase (AMP-forming) | ATP + beta-Alanine + Pantoate -> PPi + AMP + 2 H+ + PAN | cytosol | 6.3.2.1 | G_WP_049588997.1 | -
beta-alanine:2-oxoglutarate aminotransferase | 2-Oxoglutarate + beta-Alanine <-> L-Glutamate + 3-Oxopropanoate | cytosol | 2.6.1.55, 2.6.1.19 | argD | -
3-Oxopropanoate:NAD+ oxidoreductase (decarboxylating, CoA-acetylating) | NAD + CoA + 3-Oxopropanoate <-> NADH + CO2 + Acetyl-CoA | cytosol | 1.2.1.27, 1.2.1.18 | aldh6A1 | -

Subsystem: beta-Alanine metabolism